One subsystem of SRR9222356.asm1 (Gibbons-Lab/2021_microbiome_course_data), a genome-scale metabolic model of an organism or community that the file does not name: 8 reactions and 5 genes.
The model file names no subsystems; reactions are grouped by the subsystem or pathway that their identifiers have in BiGG, VMH, KEGG or MetaCyc, so a group may be only a fragment of its pathway.

- Adenosyl-cobyric acid + 1-Aminopropan-2-ol + ATP => Adenosyl cobinamide + ADP + H+ + Phosphate in the cytosol. Adenosylcobinamide-phosphate synthase (EC 6.3.1.10), encoded by k79_55_59 or (k79_55_59 and k79_55_60).
- Adenosyl-cobyric acid + D-1-Aminopropan-2-ol O-phosphate + ATP => Adenosyl cobinamide phosphate + ADP + H+ + Phosphate in the cytosol. Adenosylcobinamide-phosphate synthase (EC 6.3.1.10), encoded by k79_55_59 or (k79_55_59 and k79_55_60).
- 4-Amino-5-hydroxymethyl-2-methylpyrimidine + CTP => 4-Amino-2-methyl-5-phosphomethylpyrimidine + CDP + H+ in the cytosol. Hydroxymethylpyrimidine kinase (CTP), encoded by k79_121_23.
- 4-Amino-5-hydroxymethyl-2-methylpyrimidine + UTP => 4-Amino-2-methyl-5-phosphomethylpyrimidine + H+ + UDP in the cytosol. Hydroxymethylpyrimidine kinase (UTP), encoded by k79_121_23.
- 4-Amino-5-hydroxymethyl-2-methylpyrimidine + GTP => 4-Amino-2-methyl-5-phosphomethylpyrimidine + GDP + H+ in the cytosol. Hydroxymethylpyrimidine kinase (GTP), encoded by k79_121_23.
- FADH2 + H+ + 5,10-Methylenetetrahydrofolate => 5-Methyltetrahydrofolate + FAD in the cytosol. 5,10-methylenetetrahydrofolate reductase (FADH2) (EC 1.7.99.5), no gene assigned.
- D-4'-Phosphopantothenate + CTP + L-Cysteine => N-((R)-4-Phosphopantothenoyl)-L-cysteine + CDP + H+ + Phosphate in the cytosol. Phosphopantothenate-cysteine ligase (EC 6.3.2.5), encoded by k79_57_10.
- 3 FAD + Protoporphyrinogen IX => 3 FADH2 + Protoporphyrin in the cytosol. Protoporphyrinogen oxidase (anaerobic, FAD), encoded by k79_116_34.

Genes: k79_55_59, k79_55_60, k79_121_23, k79_57_10, k79_116_34

Subsystem: Vitamins and Cofactor Biosynthesis